Fatty Acid Biosynthesis (SMP0437834, PW453409)

Organism: Bacteroides coprophilus DSM 18228 = JCM 13818
Category: Metabolite Pathway / Metabolic
Propagated by homology from SMP0000919

Description:
The fatty acid biosynthesis starts from acetyl-CoA reacting either with a holo-[acp] through a 3-oxoacyl-[acp] synthase 3 resulting in an acetyl-[acp] or react with hydrogen carbonate through an ATP driven acetyl-CoA carboxylase resulting in a malonyl-CoA. Malonyl-CoA reacts with a holo-acp] through a malonyl-CoA-ACP transacylase resulting in a malonyl-[acp]. This compound can react with a KASI protein resulting in an acetyl-[acp]. A malonyl-[acp] can also react with an acetyl-[acp] through KASI and KASII or with acetyl-CoA through a beta-ketoacyl-ACP synthase to produce an acetoacetyl-[acp]. An acetoacetyl-[acp] is also known as a 3-oxoacyl-[acp]. A 3-oxoacyl-[acp] is reduced through a NDPH mediated 3-oxoacyl-[acp] reductase resulting in a (3R)-3-hydroxyacyl-[acp] (R3 hydroxydecanoyl-[acp]) which can either join the fatty acid metabolism, be dehydrated by an 3R-hydroxymyristoyl-[acp] dehydratase to produce a trans-2-enoyl-[acp] or be dehydrated by a hydroxydecanoyl-[acp] to produce a trans-delta2 decenoyl-[acp]. Trans-2-enoyl-[acp] is reduced by a NADH driven enoyl-[acp] reductase resulting in a 2,3,4-saturated fatty acyl-[acp]. This product then reacts with malonyl-[acp] through KASI and KASII resulting in a holo-acyl carrier protein and a 3- oxoacyl-[acp]. Trans-delta2 decenoyl-[acp] reacts with a 3-hydroxydecanoyl-[acp] dehydrase producing a cis-delta 3-decenoyl-ACP. This product then reacts with KASI to produce a 3-oxo-cis-delta5-dodecenoyl-[acp], which in turn is reduced by a NADPH driven 3-oxoacyl-[acp] resulting in a 3R-hydroxy cis delta5-dodecenoyl-acp. This product is dehydrated by a (3R)-hydroxymyristoyl-[acp] dehydratase resulting in a trans-delta 3- cis-delta 5-dodecenoyl-[acp] which in turn is reduced by a NADH driven enoyl-[acp] reductase resulting in a cis-delta5-dodecenoyl-acp which becomes a metabolite of fatty acid metabolism